Phenylpropanoid biosynthesis in Furfurilactobacillus rossiae DSM 15814
Subsystem of Lactobacillus rossiae DSM 15814 (Tjmoutinho/Lactobacillus), a genome-scale metabolic model of Furfurilactobacillus rossiae DSM 15814. It holds 4 reactions and 1 gene.
The model file names no subsystems; reactions are grouped by the subsystem or pathway that their identifiers have in BiGG, VMH, KEGG or MetaCyc, so a group may be only a fragment of its pathway.

1. sinapoyl aldehyde:NAD oxidoreductase (rxn05142_c), EC 1.2.1.68
   H2O + NAD + Sinapaldehyde <=> NADH + 2 H+ + Sinapate  (cytosol)
   Genes: 1114972_._6_._peg_._2243

2. sinapoyl aldehyde:NADP oxidoreductase (rxn05143_c), EC 1.2.1.68
   H2O + NADP + Sinapaldehyde <=> NADPH + 2 H+ + Sinapate  (cytosol)
   Genes: 1114972_._6_._peg_._2243

3. Coniferyl aldehyde:NAD oxidoreductase (rxn03970_c), EC 1.2.1.68
   H2O + NAD + Ferulaldehyde <=> NADH + 2 H+ + Ferulate  (cytosol)
   Genes: 1114972_._6_._peg_._2243

4. Coniferyl aldehyde:NADP oxidoreductase (rxn03971_c), EC 1.2.1.68
   H2O + NADP + Ferulaldehyde <=> NADPH + 2 H+ + Ferulate  (cytosol)
   Genes: 1114972_._6_._peg_._2243